One subsystem of output_orthofinder_from_UTI89 (PaulineGHG/aucomana), a genome-scale metabolic model of an organism or community that the file does not name: 5 reactions and 9 genes.

- NADP+ + L-aspartate 4-semialdehyde + phosphate ⇌ L-aspartyl-4-phosphate + NADPH + H+ in the cytosol. USG-1 protein, encoded by (SF2395) or (SF3456).
- L-aspartate + ATP → L-aspartyl-4-phosphate + ADP in the cytosol. aspartokinase I, encoded by (SF4181) or (SF0002) or (SF4018) or (SF2503).
- meso-diaminopimelate + H+ → L-lysine + CO2 in the cytosol. diaminopimelate decarboxylase, encoded by SF2848.
- pyruvate + L-aspartate 4-semialdehyde → (2S,4S)-4-hydroxy-2,3,4,5-tetrahydrodipicolinate + H2O + H+ in the cytosol. dihydrodipicolinate synthase, encoded by SF2521.
- (2S,4S)-4-hydroxy-2,3,4,5-tetrahydrodipicolinate + NAD(P)H + H+ → (S)-2,3,4,5-tetrahydrodipicolinate + NAD(P)+ + H2O in the cytosol. dihydrodipicolinate reductase, encoded by SF0028.

Subsystem: L-lysine biosynthesis III